One subsystem of . (ModelSEED/MicrobiomeNotebooks), a genome-scale metabolic model of Ligilactobacillus ruminis ATCC 25644: 6 reactions.
The model file names no subsystems; reactions are grouped by the subsystem or pathway that their identifiers have in BiGG, VMH, KEGG or MetaCyc, so a group may be only a fragment of its pathway.

reaction | equation | compartment | EC | gene rule | PMID
ATP:cobinamide Cobeta-adenosyltransferase | ATP + H+ + Cobinamide -> Triphosphate + Adenosyl cobinamide | cytosol | 2.5.1.17 | - | -
Adenosyl cobinamide kinase | Adenosyl cobinamide + ATP -> Adenosyl cobinamide phosphate + ADP + H+ | cytosol | 2.7.1.156 | - | -
Adenosyl cobinamide phosphate guanyltransferase | GTP + Adenosyl cobinamide phosphate -> Adenosylcobinamide-GDP + PPi + H+ | cytosol | 2.7.7.62 | - | -
Adenosylcobalamin 5'-phosphate synthase | alpha-Ribazole + Adenosylcobinamide-GDP -> H+ + GMP + Calomide | cytosol | 2.7.8.26 | - | -
Nicotinate-nucleotide:dimethylbenzimidazole phospho-D-ribosyltransferase | Nicotinate ribonucleotide + Dimethylbenzimidazole -> H+ + Niacin + alpha-Ribazole 5'-phosphate | cytosol | 2.4.2.21 | - | -
alpha-ribazole 5-phosphate phosphatase | alpha-Ribazole 5'-phosphate + H2O -> alpha-Ribazole + Phosphate | cytosol | 3.1.3.73 | - | -

Subsystem: Porphyrin and chlorophyll metabolism